One subsystem of Lactobacillus reuteri strain KLR3002 (Tjmoutinho/Lactobacillus), a genome-scale metabolic model of Limosilactobacillus reuteri: 9 reactions and 5 genes.
The model file names no subsystems; reactions are grouped by the subsystem or pathway that their identifiers have in BiGG, VMH, KEGG or MetaCyc, so a group may be only a fragment of its pathway.

reaction | equation | compartment | EC | gene rule | PMID
L-Tyrosine:2-oxoglutarate aminotransferase | 2-Oxoglutarate + L-Tyrosine <-> L-Glutamate + p-hydroxyphenylpyruvate | cytosol | 2.6.1.1, 2.6.1.5, 2.6.1.57 | 1598_._299_._peg_._254 or 1598_._299_._peg_._536 or 1598_._299_._peg_._631 | -
O-Succinylbenzoate:CoA ligase (AMP-forming) | ATP + CoA + Succinylbenzoate -> PPi + AMP + H+ + Succinylbenzoyl-CoA | cytosol | 6.2.1.26 | 1598_._299_._peg_._1173 | -
4-(2-carboxyphenyl)-4-oxobutanoyl-CoA dehydratase (cyclizing) | H+ + Succinylbenzoyl-CoA -> H2O + 1,4-Dihydroxy-2-naphthoyl-CoA | cytosol | 4.1.3.36 | 1598_._299_._peg_._1172 | -
all-trans-octaprenyl-diphosphate:4-hydroxybenzoate 3-octaprenyltransferase | 4-Hydroxybenzoate + Farnesylfarnesylgeraniol -> PPi + H+ + 3-Octaprenyl-4-hydroxybenzoate | cytosol | 2.5.1.-, 2.5.1.39 | - | -
3-octaprenyl-4-hydroxybenzoate carboxy-lyase | H+ + 3-Octaprenyl-4-hydroxybenzoate -> CO2 + 2-Octaprenylphenol | cytosol | 4.1.1.- | - | -
S-adenosyl-L-methionine:3-(all-trans-octaprenyl)benzene-1,2-diol 2-O-methyltransferase | S-Adenosyl-L-methionine + 2-Octaprenyl-6-hydroxyphenol -> S-Adenosyl-homocysteine + H+ + 2-Octaprenyl-6-methoxyphenol | cytosol | 2.1.1.222 | - | -
rxn03397_c | S-Adenosyl-L-methionine + 2-Octaprenyl-6-methoxy-1,4-benzoquinone -> S-Adenosyl-homocysteine + H+ + 2-Octaprenyl-3-methyl-6-methoxy-1,4-benzoquinone | cytosol | 2.1.1.201 | - | -
2-Octaprenyl-3-methyl-6-methoxy-1,4-benzoquinone ,NADPH2:oxygen oxidoreductase | NADPH + O2 + H+ + 2-Octaprenyl-3-methyl-6-methoxy-1,4-benzoquinone -> H2O + NADP + 2-Octaprenyl-3-methyl-5-hydroxy-6-methoxy-1,4-benzoquinone | cytosol | 1.14.13.- | - | -
3-demethylubiquinone-9 3-o-methyltransferase | S-Adenosyl-L-methionine + 2-Octaprenyl-3-methyl-5-hydroxy-6-methoxy-1,4-benzoquinone -> S-Adenosyl-homocysteine + H+ + Ubiquinone-8 | cytosol | 2.1.1.64 | - | -

Subsystem: Ubiquinone and other terpenoid-quinone biosynthesis